# Biosynthesis of vancomycin group antibiotics - Nostoc sp. UHCC 0926
KEGG pathway nosq01055
Organism: Nostoc sp. UHCC 0926 (Prokaryotes > Bacteria > Cyanobacteriota > Nostoc)
Derived from the reference map by orthology, which does not show that the pathway is active here.
Only part of this genome's gene assignments is listed here.
Class: Metabolism > Metabolism of terpenoids and polyketides

## Reactions
* dTDP-glucose => dTDP-4-oxo-6-deoxy-D-glucose. dTDP-glucose <=> dTDP-4-oxo-6-deoxy-D-glucose + H2O (R06513, EC 4.2.1.46). Catalysed by dTDP-glucose 4,6-dehydratase: rfbB (PQG02_01090).
